One subsystem of C_beijerinckii_13821 (DriesClose/Validation-PaRMMoSaHN), a genome-scale metabolic model of an organism or community that the file does not name: 6 reactions and 4 genes.

1. 3alpha-Hydroxy-5beta-cholanate:NAD+ oxidoreductase, EC 1.1.1.52
   NAD + Lithocholate <-> H+ + NADH + 3-Oxo-5beta-cholanate  (cytosol)
   Genes: EGBHEG_18890
   KEGG R04139; MetaNetX MNXR108682

2. lithocholate dehydrogenase, EC 1.1.1.392
   NADP + Lithocholate <-> H+ + NADPH + 3-Oxo-5beta-cholanate  (cytosol)
   Genes: EGBHEG_14800 or EGBHEG_18890

3. 3beta-hydroxycholanate 3-dehydrogenase (NAD+) forming isoLCA, EC 1.1.1.391
   NAD + Isolithocholate <-> H+ + NADH + 3-Oxo-5beta-cholanate  (cytosol)
   Genes: EGBHEG_03160 or EGBHEG_12445 or EGBHEG_18890

4. 3beta-hydroxycholanate 3-dehydrogenase (NAD+) forming isoDCA, EC 1.1.1.391
   NAD + 3beta,12alpha-dihydroxy-5beta-cholan-24-oate <-> H+ + NADH + (5beta,12alpha)-12-hydroxy-3-oxocholan-24-oate  (cytosol)
   Genes: EGBHEG_03160 or EGBHEG_12445 or EGBHEG_18890

5. 3alpha-hydroxycholanate dehydrogenase (NADP+) utilizing DCA, EC 1.1.1.392
   NADP + Deoxycholate <-> H+ + NADPH + (5beta,12alpha)-12-hydroxy-3-oxocholan-24-oate  (cytosol)
   Genes: EGBHEG_14800 or EGBHEG_18890

6. 3alpha-hydroxycholanate dehydrogenase (NAD+) utilizing DCA, EC 1.1.1.52
   NAD + Deoxycholate <-> H+ + NADH + (5beta,12alpha)-12-hydroxy-3-oxocholan-24-oate  (cytosol)
   Genes: EGBHEG_18890

Subsystem: ISOBILE-BIOSYN